Cardiolipin Biosynthesis CL(16:0/18:3(9Z,12Z,15Z)/20:0/22:1(13Z)) (SMP0081185, PW082201)

Organism: Arabidopsis thaliana
Category: Metabolite Pathway / Metabolic

Summary
Cardiolipin (CL) is an important component of the inner mitochondrial membrane, and it is essential for the optimal function of numerous enzymes that are involved in mitochondrial energy metabolism (Wikipedia). Cardiolipin biosynthesis occurs mainly in the mitochondria. All membrane-localized enzymes are coloured dark green in the image. First, dihydroxyacetone phosphate (or glycerone phosphate) from glycolysis is used by the chloroplastic enzyme glycerol-3-phosphate dehydrogenase [NAD(+)] to synthesize sn-glycerol 3-phosphate. Second, the mitochondrial enzyme glycerol-3-phosphate acyltransferase esterifies an acyl-group to the sn-1 position of sn-glycerol 3-phosphate to form 1-acyl-sn-glycerol 3-phosphate (lysophosphatidic acid or LPA). Third, the enzyme 1-acyl-sn-glycerol-3-phosphate acyltransferase converts LPA into phosphatidic acid (PA or 1,2-diacyl-sn-glycerol 3-phosphate) by esterifying an acyl-group to the sn-2 position of the glycerol backbone. PA is then transferred to the inner mitochondrial membrane to continue cardiolipin synthesis. Fourth, magnesium-dependent phosphatidate cytidylyltransferase catalyzes the conversion of PA into CDP-diacylglycerol. Fifth, CDP-diacylglycerol--glycerol-3-phosphate 3-phosphatidyltransferase synthesizes phosphatidylglycerophosphate (PGP). Sixth, phosphatidylglycerophosphatase and protein-tyrosine phosphatase dephosphorylates PGP to form phosphatidylglycerol (PG). Last, cardiolipin synthase catalyzes the synthesis of cardiolipin by transferring a phosphatidyl group from a second CDP-diacylglycerol to PG. It requires a divalent metal cation cofactor.

Reactions and transport
1. NADH + Dihydroxyacetone phosphate + Hydrogen Ion => NAD + Glycerol 3-phosphate; catalyst: Glycerol-3-phosphate dehydrogenase [NAD(+)], chloroplastic (DHAPRD)
2. Palmityl-CoA + Glycerol 3-phosphate => Coenzyme A + LPA(16:0/0:0); catalyst: glycerol-3-phosphate acyltransferase 1 (GPAT1)
3. alpha-Linolenoyl-CoA + LPA(16:0/0:0) => Coenzyme A + PA(16:0/18:3(9Z,12Z,15Z)); catalyst: 1-acyl-sn-glycerol-3-phosphate acyltransferase 3 (LPAT3)
4. Transport: PA(16:0/18:3(9Z,12Z,15Z)) [Mitochondrial Outer Membrane] => PA(16:0/18:3(9Z,12Z,15Z)) [Mitochondrial Inner Membrane]
5. PA(16:0/18:3(9Z,12Z,15Z)) + Cytidine triphosphate => CDP-DG(16:0/18:3(9Z,12Z,15Z)) + Pyrophosphate; catalyst: Phosphatidate cytidylyltransferase 1 (CDS1); EC 2.7.7.41
6. CDP-DG(16:0/18:3(9Z,12Z,15Z)) + Glycerol 3-phosphate => Cytidine monophosphate + PGP(16:0/18:3(9Z,12Z,15Z)); catalyst: CDP-diacylglycerol--glycerol-3-phosphate 3-phosphatidyltransferase 1, chloroplastic (PGP1); EC 2.7.8.5
7. Water + PGP(16:0/18:3(9Z,12Z,15Z)) => PG(16:0/18:3(9Z,12Z,15Z)) + Phosphate; catalyst: Putative dual specificity protein phosphatase DSP8 (AT2G35680)
8. PG(16:0/18:3(9Z,12Z,15Z)) + CDP-DG(20:0/22:1(13Z)) => Cytidine monophosphate + CL(16:0/18:3(9Z,12Z,15Z)/20:0/22:1(13Z)); catalyst: Cardiolipin synthase (CMP-forming), mitochondrial (CLS)

Linked pathways
Glycolysis via Dihydroxyacetone phosphate

Proteins
Cardiolipin synthase (CMP-forming), mitochondrial (CLS, Q93YW7); Phosphatidate cytidylyltransferase 1 (CDS1, O04928); 1-acyl-sn-glycerol-3-phosphate acyltransferase 3 (LPAT3, Q9SYC8); Putative dual specificity protein phosphatase DSP8 (AT2G35680, Q9ZQP1); glycerol-3-phosphate acyltransferase 1 (GPAT1, Q9SHJ5); CDP-diacylglycerol--glycerol-3-phosphate 3-phosphatidyltransferase 1, chloroplastic (PGP1, O80952); Glycerol-3-phosphate dehydrogenase [NAD(+)] 1, chloroplastic (DHAPRD, Q9SCX9)

Metabolites
CDP-DG(16:0/18:3(9Z,12Z,15Z)); CDP-DG(20:0/22:1(13Z)); CL(16:0/18:3(9Z,12Z,15Z)/20:0/22:1(13Z)); Coenzyme A; Cytidine monophosphate; Cytidine triphosphate; Dihydroxyacetone phosphate; Glycerol 3-phosphate; Hydrogen Ion; LPA(16:0/0:0); NAD; NADH; PA(16:0/18:3(9Z,12Z,15Z)); PG(16:0/18:3(9Z,12Z,15Z)); PGP(16:0/18:3(9Z,12Z,15Z)); Palmityl-CoA; Phosphate; Pyrophosphate; Water; alpha-Linolenoyl-CoA

References
PMID 22409430, PMID 22303259, PMID 9628582, PMID 27862469, PMID 14593172, PMID 12897259, PMID 11130712, PMID 14993207, PMID 9085581, PMID 12068104, PMID 10617197